Pathway: Microbial metabolism in diverse environments - Sporosarcina ureae
KEGG pathway sure01120
Organism: Sporosarcina ureae (Prokaryotes > Bacteria > Bacilli > Sporosarcina)
Genes are placed on KEGG's reference pathway by orthology. The organism may not use every step.
Only part of this genome's gene assignments is listed here.
Class: Pathway map

Pentose phosphate pathway, non-oxidative phase, fructose-6P => ribose-5P (module M00007, complete in this genome)
Step 1: D-Fructose 6-phosphate + D-Glyceraldehyde 3-phosphate <=> D-Erythrose 4-phosphate + D-Xylulose 5-phosphate (R01067, EC 2.2.1.1). Catalysed by transketolase: SporoP32a_15325.
Step 2: D-Erythrose 4-phosphate + D-Fructose 6-phosphate <=> Sedoheptulose 7-phosphate + D-Glyceraldehyde 3-phosphate. Reaction R08575.
Step 3: Sedoheptulose 7-phosphate + D-Glyceraldehyde 3-phosphate <=> D-Ribose 5-phosphate + D-Xylulose 5-phosphate (R01641, EC 2.2.1.1). Catalysed by transketolase: SporoP32a_15325.
Step 4: D-Xylulose 5-phosphate <=> D-Ribulose 5-phosphate. Reaction R01529.
Step 5: D-Ribulose 5-phosphate <=> D-Ribose 5-phosphate. D-Ribose 5-phosphate <=> D-Ribulose 5-phosphate (R01056, EC 5.3.1.6). Catalysed by ribose 5-phosphate isomerase A: SporoP32a_11155; ribose 5-phosphate isomerase B: SporoP32a_12145.

Assimilatory sulfate reduction, sulfate => H2S (module M00176, complete in this genome)
Step 1: Sulfate <=> Adenylyl sulfate. ATP + Sulfate <=> Diphosphate + Adenylyl sulfate (R00529, EC 2.7.7.4). Catalysed by sulfate adenylyltransferase: sat (SporoP32a_05935).
Step 2: Adenylyl sulfate <=> 3'-Phosphoadenylyl sulfate. ATP + Adenylyl sulfate <=> ADP + 3'-Phosphoadenylyl sulfate (R00509, EC 2.7.1.25). Catalysed by adenylylsulfate kinase: SporoP32a_05940.
Step 3: 3'-Phosphoadenylyl sulfate <=> Sulfite. Reaction R02021.
Step 4: Sulfite <=> Hydrogen sulfide. Reaction R00858 or R00859.

Reductive pentose phosphate cycle (Calvin cycle) (module M00165, partly present)
Step 1: CO2 + D-Ribulose 1,5-bisphosphate <=> 3-Phospho-D-glycerate. Reaction R00024.
Step 2: 3-Phospho-D-glycerate <=> 3-Phospho-D-glyceroyl phosphate. ATP + 3-Phospho-D-glycerate <=> ADP + 3-Phospho-D-glyceroyl phosphate (R01512, EC 2.7.2.3). Catalysed by phosphoglycerate kinase: pgk (SporoP32a_05195).
Step 3: 3-Phospho-D-glyceroyl phosphate <=> D-Glyceraldehyde 3-phosphate. D-Glyceraldehyde 3-phosphate + Orthophosphate + NAD+ <=> 3-Phospho-D-glyceroyl phosphate + NADH + H+ (R01061, EC 1.2.1.12, 1.2.1.59). Catalysed by glyceraldehyde 3-phosphate dehydrogenase (phosphorylating): SporoP32a_05200; glyceraldehyde-3-phosphate dehydrogenase (NAD(P)+) (phosphorylating): SporoP32a_02820. Alternatively: D-Glyceraldehyde 3-phosphate + Orthophosphate + NADP+ <=> 3-Phospho-D-glyceroyl phosphate + NADPH + H+ (R01063, EC 1.2.1.59). Catalysed by glyceraldehyde-3-phosphate dehydrogenase (NAD(P)+) (phosphorylating): SporoP32a_02820.
Step 4: D-Glyceraldehyde 3-phosphate <=> Glycerone phosphate (R01015, EC 5.3.1.1). Catalysed by triosephosphate isomerase (TIM): tpiA (SporoP32a_05190).
Step 5: D-Glyceraldehyde 3-phosphate + Glycerone phosphate <=> D-Fructose 1,6-bisphosphate. D-Fructose 1,6-bisphosphate <=> Glycerone phosphate + D-Glyceraldehyde 3-phosphate (R01068, EC 4.1.2.13). Catalysed by fructose-bisphosphate aldolase, class II: SporoP32a_12070.
Step 6: D-Fructose 1,6-bisphosphate <=> D-Fructose 6-phosphate. D-Fructose 1,6-bisphosphate + H2O <=> D-Fructose 6-phosphate + Orthophosphate (R00762, EC 3.1.3.11). Catalysed by fructose-1,6-bisphosphatase II: glpX (SporoP32a_12085).
Step 7: D-Fructose 6-phosphate + D-Glyceraldehyde 3-phosphate <=> D-Erythrose 4-phosphate + D-Xylulose 5-phosphate. Reaction R01067 (SporoP32a_15325), as in step 1 of module M00007.
Step 8: D-Erythrose 4-phosphate + Glycerone phosphate <=> Sedoheptulose 1,7-bisphosphate. Sedoheptulose 1,7-bisphosphate <=> Glycerone phosphate + D-Erythrose 4-phosphate (R01829, EC 4.1.2.13). Catalysed by fructose-bisphosphate aldolase, class II: SporoP32a_12070.
Step 9: From the product of step 7: D-Erythrose 4-phosphate + D-Fructose 6-phosphate <=> Sedoheptulose 7-phosphate + D-Glyceraldehyde 3-phosphate. Reaction R08575.
Step 10: From the product of step 8: Sedoheptulose 1,7-bisphosphate <=> Sedoheptulose 7-phosphate. Reaction R01845.
Step 11: Sedoheptulose 7-phosphate + D-Glyceraldehyde 3-phosphate <=> D-Ribose 5-phosphate + D-Xylulose 5-phosphate. Reaction R01641 (SporoP32a_15325), as in step 3 of module M00007.
Step 12: D-Ribose 5-phosphate <=> D-Ribulose 5-phosphate. Reaction R01056 (SporoP32a_11155, SporoP32a_12145), as in step 5 of module M00007.
Step 13: From the product of step 11: D-Xylulose 5-phosphate <=> D-Ribulose 5-phosphate. Reaction R01529.
Step 14: D-Ribulose 5-phosphate <=> D-Ribulose 1,5-bisphosphate. Reaction R01523.

Pentose phosphate pathway (Pentose phosphate cycle) (module M00004, partly present)
Step 1: beta-D-Glucose 6-phosphate <=> D-Glucono-1,5-lactone 6-phosphate. Reaction R02736 or R10907.
Step 2: D-Glucono-1,5-lactone 6-phosphate <=> 6-Phospho-D-gluconate. Reaction R02035.
Step 3: 6-Phospho-D-gluconate <=> D-Ribulose 5-phosphate. 6-Phospho-D-gluconate + NADP+ <=> D-Ribulose 5-phosphate + CO2 + NADPH + H+ (R01528, EC 1.1.1.44). Catalysed by 6-phosphogluconate dehydrogenase: SporoP32a_11135. Alternatively: 6-Phospho-D-gluconate + NAD+ <=> D-Ribulose 5-phosphate + CO2 + NADH + H+ (R10221, EC 1.1.1.343). Catalysed by 6-phosphogluconate dehydrogenase: SporoP32a_11135.
Step 4: D-Ribulose 5-phosphate <=> D-Xylulose 5-phosphate. Reaction R01529.
Step 5: From the product of step 3: D-Ribulose 5-phosphate <=> D-Ribose 5-phosphate. Reaction R01056 (SporoP32a_11155, SporoP32a_12145), as in step 5 of module M00007.
Step 6: D-Ribose 5-phosphate + D-Xylulose 5-phosphate <=> Sedoheptulose 7-phosphate + D-Glyceraldehyde 3-phosphate. Reaction R01641 (SporoP32a_15325), as in step 3 of module M00007.
Step 7: Sedoheptulose 7-phosphate + D-Glyceraldehyde 3-phosphate <=> D-Erythrose 4-phosphate + D-Fructose 6-phosphate. Reaction R08575.
Step 8: D-Erythrose 4-phosphate + D-Xylulose 5-phosphate <=> D-Fructose 6-phosphate + D-Glyceraldehyde 3-phosphate. Reaction R01067 (SporoP32a_15325), as in step 1 of module M00007.
Step 9: D-Fructose 6-phosphate <=> alpha-D-Glucose 6-phosphate. Reaction R13199.
Step 10: alpha-D-Glucose 6-phosphate <=> beta-D-Glucose 6-phosphate. Reaction R02739.

Dissimilatory nitrate reduction, nitrate => ammonia (module M00530, partly present)
Step 1: Nitrate <=> Nitrite. Nitrite + Acceptor + H2O <=> Nitrate + Reduced acceptor (R00798, EC 1.7.99.-). Catalysed by nitrate reductase / nitrite oxidoreductase, alpha subunit: narZ (SporoP32a_11565); nitrate reductase / nitrite oxidoreductase, beta subunit: narH (SporoP32a_11570); nitrate reductase gamma subunit: SporoP32a_11580. Alternatively: Nitrate + Hydroquinone <=> Nitrite + Quinone + H2O (R09497, EC 1.7.5.1). Catalysed by nitrate reductase / nitrite oxidoreductase, alpha subunit: narZ; nitrate reductase / nitrite oxidoreductase, beta subunit: narH; nitrate reductase gamma subunit: SporoP32a_11580.
Step 2: Nitrite <=> Ammonia. Reaction R00787 or R05712.

Further reactions
Acetyl-CoA <=> Malonyl-CoA. ATP + Acetyl-CoA + HCO3- <=> ADP + Orthophosphate + Malonyl-CoA (R00742, EC 6.4.1.2). Catalysed by acetyl-CoA carboxylase biotin carboxyl carrier protein: SporoP32a_02430.
Propenoyl-CoA <=> Propanoyl-CoA. Propanoyl-CoA + NADP+ <=> Propenoyl-CoA + NADPH + H+ (R00919, EC 1.3.1.-). Catalysed by acrylyl-CoA reductase (NADPH): SporoP32a_07885.
Propanoyl-CoA <=> (S)-Methylmalonyl-CoA. ATP + Propanoyl-CoA + HCO3- <=> ADP + Orthophosphate + (S)-Methylmalonyl-CoA (R01859, EC 6.4.1.3). Catalysed by propionyl-CoA carboxylase beta subunit: SporoP32a_00545.
(R)-Methylmalonyl-CoA <=> Succinyl-CoA (R00833, EC 5.4.99.2). Catalysed by methylmalonyl-CoA mutase: SporoP32a_00520, SporoP32a_00525.
Succinate <=> Fumarate. Quinone + Succinate <=> Hydroquinone + Fumarate (R02164, EC 1.3.5.1). Catalysed by succinate dehydrogenase flavoprotein subunit: sdhA (SporoP32a_02500); succinate dehydrogenase iron-sulfur subunit: sdhB (SporoP32a_02495); succinate dehydrogenase cytochrome b subunit: SporoP32a_02505.
Acetoacetyl-CoA <=> Acetyl-CoA. 2 Acetyl-CoA <=> CoA + Acetoacetyl-CoA (R00238, EC 2.3.1.16, 2.3.1.9). Catalysed by acetyl-CoA C-acetyltransferase: SporoP32a_08810; acetyl-CoA acyltransferase: SporoP32a_04530.
Catechol <=> 2-Hydroxymuconate semialdehyde. Catechol + Oxygen <=> 2-Hydroxymuconate semialdehyde (R00816, EC 1.13.11.2). Catalysed by catechol 2,3-dioxygenase: SporoP32a_15495.
4-Methylcatechol <=> 2-Hydroxy-5-methyl-cis,cis-muconic semialdehyde. 4-Methylcatechol + Oxygen <=> 2-Hydroxy-5-methyl-cis,cis-muconic semialdehyde (R05295, EC 1.13.11.2). Catalysed by catechol 2,3-dioxygenase: SporoP32a_15495.
Pyruvate <=> Oxaloacetate. ATP + Pyruvate + HCO3- <=> ADP + Orthophosphate + Oxaloacetate (R00344, EC 6.4.1.1). Catalysed by pyruvate carboxylase: SporoP32a_14275.
Succinate <=> Succinyl-CoA. ATP + Succinate + CoA <=> ADP + Orthophosphate + Succinyl-CoA (R00405, EC 6.2.1.5). Catalysed by succinyl-CoA synthetase alpha subunit: SporoP32a_14820; succinyl-CoA synthetase beta subunit: sucC (SporoP32a_14815).
Oxaloacetate + Acetyl-CoA <=> Citrate. Citrate + CoA <=> Acetyl-CoA + H2O + Oxaloacetate (R00351, EC 2.3.3.5). Catalysed by 2-methylcitrate synthase: SporoP32a_02875.
2-Oxoglutarate <=> L-Glutamate. L-Glutamate + NADP+ + H2O <=> 2-Oxoglutarate + Ammonia + NADPH + H+ (R00248, EC 1.4.1.4). Catalysed by glutamate dehydrogenase (NADP+): SporoP32a_03620.
5-Oxopentanoate <=> Glutarate. 5-Oxopentanoate + NAD+ + H2O <=> Glutarate + NADH + H+ (R02401, EC 1.2.1.20). Catalysed by succinate-semialdehyde dehydrogenase / glutarate-semialdehyde dehydrogenase: gabD (SporoP32a_01860).
Hydroxypyruvate <=> D-Glycerate. D-Glycerate + NAD+ <=> Hydroxypyruvate + NADH + H+ (R01388, EC 1.1.1.81). Catalysed by glyoxylate/hydroxypyruvate/2-ketogluconate reductase: SporoP32a_01480.
2-Phospho-D-glycerate <=> Phosphoenolpyruvate. 2-Phospho-D-glycerate <=> Phosphoenolpyruvate + H2O (R00658, EC 4.2.1.11). Catalysed by enolase 1/2/3: eno (SporoP32a_05180).
2-(1,2-Epoxy-1,2-dihydrophenyl)acetyl-CoA <=> 2-Oxepin-2(3H)-ylideneacetyl-CoA (R09837, EC 5.3.3.18). Catalysed by 2-(1,2-epoxy-1,2-dihydrophenyl)acetyl-CoA isomerase: SporoP32a_05460.
3-Oxo-5,6-dehydrosuberyl-CoA <=> 5-Carboxy-2-pentenoyl-CoA. 3-Oxo-5,6-dehydrosuberyl-CoA + CoA <=> 5-Carboxy-2-pentenoyl-CoA + Acetyl-CoA (R09839, EC 2.3.1.223). Catalysed by 2-(1,2-epoxy-1,2-dihydrophenyl)acetyl-CoA isomerase: SporoP32a_05460.
(3S)-3-Hydroxyadipyl-CoA <=> 3-Oxoadipyl-CoA. (3S)-3-Hydroxyadipyl-CoA + NAD+ <=> 3-Oxoadipyl-CoA + NADH + H+ (R06941, EC 1.1.1.157). Catalysed by 3-hydroxybutyryl-CoA dehydrogenase: SporoP32a_12025.
3-Oxoadipyl-CoA <=> Succinyl-CoA. Succinyl-CoA + Acetyl-CoA <=> CoA + 3-Oxoadipyl-CoA (R00829, EC 2.3.1.16). Catalysed by acetyl-CoA acyltransferase: SporoP32a_04530.
Acetyl phosphate <=> Acetyl-CoA. Acetyl-CoA + Orthophosphate <=> CoA + Acetyl phosphate (R00230, EC 2.3.1.8). Catalysed by phosphate acetyltransferase: eutD (SporoP32a_11910); putative phosphotransacetylase: SporoP32a_08880.
Acetate <=> Acetyl-CoA. ATP + Acetate + CoA <=> AMP + Diphosphate + Acetyl-CoA (R00235, EC 6.2.1.1). Catalysed by acetyl-CoA synthetase: SporoP32a_02440, SporoP32a_02985.
D-Galactonate <=> 2-Dehydro-3-deoxy-D-galactonate. D-Galactonate <=> 2-Dehydro-3-deoxy-D-galactonate + H2O (R03033, EC 4.2.1.6). Catalysed by galactonate dehydratase: SporoP32a_11150.
L-Aspartate 4-semialdehyde <=> L-2,4-Diaminobutanoate. L-Glutamate + L-Aspartate 4-semialdehyde <=> 2-Oxoglutarate + L-2,4-Diaminobutanoate (R06977, EC 2.6.1.76). Catalysed by diaminobutyrate-2-oxoglutarate transaminase: SporoP32a_10820.
N(gamma)-Acetyldiaminobutyrate <=> Ectoine. N(gamma)-Acetyldiaminobutyrate <=> H2O + Ectoine (R06979, EC 4.2.1.108). Catalysed by L-ectoine synthase: ectC (SporoP32a_10825).
D-Altronate <=> 2-Dehydro-3-deoxy-D-gluconate. D-Altronate <=> 2-Dehydro-3-deoxy-D-gluconate + H2O (R01540, EC 4.2.1.7). Catalysed by altronate dehydratase large subunit: SporoP32a_11230.
D-Fructose 6-phosphate <=> D-Fructose 1,6-bisphosphate. ATP + D-Fructose 6-phosphate <=> ADP + D-Fructose 1,6-bisphosphate (R00756, EC 2.7.1.11). Catalysed by 6-phosphofructokinase 1: SporoP32a_02895.
Oxaloacetate <=> Phosphoenolpyruvate. ATP + Oxaloacetate <=> ADP + Phosphoenolpyruvate + CO2 (R00341, EC 4.1.1.49). Catalysed by phosphoenolpyruvate carboxykinase (ATP): SporoP32a_03995.
Acetaldehyde <=> Acetate. Acetaldehyde + NAD+ + H2O <=> Acetate + NADH + H+ (R00710, EC 1.2.1.3). Catalysed by aldehyde dehydrogenase (NAD+): SporoP32a_00965, SporoP32a_14050.
Acetate <=> Acetyl-CoA. ATP + Acetate + CoA <=> ADP + Acetyl-CoA + Orthophosphate (R00229, EC 6.2.1.13). Catalysed by acetate---CoA ligase (ADP-forming): SporoP32a_00930.
Acetaldehyde <=> Acetate. Acetaldehyde + NADP+ + H2O <=> Acetate + NADPH + H+ (R00711, EC 1.2.1.-). Catalysed by aldehyde dehydrogenase: SporoP32a_08430.
Glycolate <=> Glyoxylate. Glycolate + NADP+ <=> Glyoxylate + NADPH + H+ (R00465, EC 1.1.1.79). Catalysed by glyoxylate/hydroxypyruvate/2-ketogluconate reductase: SporoP32a_01480.
Pyruvate <=> Phosphoenolpyruvate. ATP + Pyruvate <=> ADP + Phosphoenolpyruvate (R00200, EC 2.7.1.40). Catalysed by pyruvate kinase: SporoP32a_02890.
Pyruvate <=> Acetyl-CoA. Pyruvate + CoA + NAD+ <=> Acetyl-CoA + CO2 + NADH + H+ (R00209, EC 1.2.1.104). Catalysed by pyruvate dehydrogenase E1 component subunit alpha: SporoP32a_14195; pyruvate dehydrogenase E1 component subunit beta: SporoP32a_14200; dihydrolipoyl dehydrogenase: SporoP32a_00500, SporoP32a_14210; pyruvate dehydrogenase E2 component (dihydrolipoyllysine-residue acetyltransferase): SporoP32a_04900, SporoP32a_14205.
Succinate semialdehyde <=> Succinate. Succinate semialdehyde + NAD+ + H2O <=> Succinate + NADH + H+ (R00713, EC 1.2.1.16). Catalysed by succinate-semialdehyde dehydrogenase / glutarate-semialdehyde dehydrogenase: gabD.
Succinate semialdehyde <=> Succinate. Succinate semialdehyde + NADP+ + H2O <=> Succinate + NADPH + H+ (R00714, EC 1.2.1.16, 1.2.1.79). Catalysed by succinate-semialdehyde dehydrogenase / glutarate-semialdehyde dehydrogenase: gabD.
(S)-3-Hydroxybutanoyl-CoA <=> Acetoacetyl-CoA. (S)-3-Hydroxybutanoyl-CoA + NADP+ <=> Acetoacetyl-CoA + NADPH + H+ (R01976, EC 1.1.1.157). Catalysed by 3-hydroxybutyryl-CoA dehydrogenase: SporoP32a_12025.
L-Glutamate <=> 2-Oxoglutarate. L-Glutamate + NAD+ + H2O <=> 2-Oxoglutarate + Ammonia + NADH + H+ (R00243, EC 1.4.1.2). Catalysed by glutamate dehydrogenase: SporoP32a_04230.
2-Oxoglutarate <=> Succinyl-CoA. 2-Oxoglutarate + CoA + NAD+ <=> Succinyl-CoA + CO2 + NADH + H+ (R08549, EC 1.2.1.105). Catalysed by 2-oxoglutarate dehydrogenase E1 component: SporoP32a_01080; dihydrolipoyl dehydrogenase: SporoP32a_00500, SporoP32a_14210.
(S)-4-Amino-5-oxopentanoate <=> 5-Aminolevulinate. 5-Aminolevulinate <=> (S)-4-Amino-5-oxopentanoate (R02272, EC 5.4.3.8). Catalysed by glutamate-1-semialdehyde 2,1-aminomutase: SporoP32a_02250, SporoP32a_05765.
Hydroxymethylbilane <=> Uroporphyrinogen III. Hydroxymethylbilane <=> Uroporphyrinogen III + H2O (R03165, EC 4.2.1.75). Catalysed by uroporphyrinogen-III synthase: SporoP32a_02260.
Uroporphyrinogen III <=> Precorrin 2. 2 S-Adenosyl-L-methionine + Uroporphyrinogen III <=> 2 S-Adenosyl-L-homocysteine + Precorrin 2 (R03194, EC 2.1.1.107). Catalysed by uroporphyrin-III C-methyltransferase: SporoP32a_05945.
Isocitrate <=> Glyoxylate. Isocitrate <=> Succinate + Glyoxylate (R00479, EC 4.1.3.1). Catalysed by isocitrate/methylisocitrate lyase: SporoP32a_13215.
3-Phospho-D-glycerate <=> 3-Phosphonooxypyruvate. 3-Phospho-D-glycerate + NAD+ <=> 3-Phosphonooxypyruvate + NADH + H+ (R01513, EC 1.1.1.95). Catalysed by D-3-phosphoglycerate dehydrogenase / 2-oxoglutarate reductase: SporoP32a_11195.
Glycerone phosphate <=> Methylglyoxal. Glycerone phosphate <=> Methylglyoxal + Orthophosphate (R01016, EC 4.2.3.3). Catalysed by methylglyoxal synthase: SporoP32a_05455.
D-Lysine <=> 6-Amino-2-oxohexanoate. D-Lysine + 2-Oxo acid <=> 6-Amino-2-oxohexanoate + D-Amino acid (R02851, EC 2.6.1.21). Catalysed by D-alanine transaminase: SporoP32a_03170.
L-Serine <=> O-Acetyl-L-serine. L-Serine + Acetyl-CoA <=> O-Acetyl-L-serine + CoA (R00586, EC 2.3.1.30). Catalysed by serine O-acetyltransferase: SporoP32a_08340.
2-Phospho-D-glycerate <=> 3-Phospho-D-glycerate (R01518, EC 5.4.2.11, 5.4.2.12). Catalysed by 2,3-bisphosphoglycerate-independent phosphoglycerate mutase: SporoP32a_05185; 2,3-bisphosphoglycerate-dependent phosphoglycerate mutase: SporoP32a_06665.
Formate <=> CO2. Formate + NAD+ <=> H+ + CO2 + NADH (R00519, EC 1.17.1.9). Catalysed by formate dehydrogenase major subunit: SporoP32a_15395.
2,3-Dihydroxytoluene <=> 2-Hydroxy-6-keto-2,4-heptadienoate. 2,3-Dihydroxytoluene + Oxygen <=> 2-Hydroxy-6-keto-2,4-heptadienoate (R04089, EC 1.13.11.2). Catalysed by catechol 2,3-dioxygenase: SporoP32a_15495.
S-(Hydroxymethyl)glutathione <=> S-Formylglutathione. S-(Hydroxymethyl)glutathione + NAD+ <=> S-Formylglutathione + NADH + H+ (R06983, EC 1.1.1.284). Catalysed by S-(hydroxymethyl)glutathione dehydrogenase / alcohol dehydrogenase: SporoP32a_04725, SporoP32a_09365.
D-Gluconic acid <=> 2-Keto-D-gluconic acid. D-Gluconic acid + NADP+ <=> 2-Keto-D-gluconic acid + NADPH + H+ (R01739, EC 1.1.1.215). Catalysed by glyoxylate/hydroxypyruvate/2-ketogluconate reductase: SporoP32a_01480.
D-Gluconic acid <=> 2-Keto-D-gluconic acid. D-Gluconic acid + FAD <=> 2-Keto-D-gluconic acid + FADH2 (R01741, EC 1.1.99.3). Catalysed by gluconate 2-dehydrogenase alpha chain: SporoP32a_04650, SporoP32a_06785; gluconate 2-dehydrogenase gamma chain: SporoP32a_00610, SporoP32a_04655, SporoP32a_11000.
3-Oxopimeloyl-CoA <=> Glutaryl-CoA. 3-Oxopimeloyl-CoA + CoA <=> Glutaryl-CoA + Acetyl-CoA (R05586, EC 2.3.1.16). Catalysed by acetyl-CoA acyltransferase: SporoP32a_04530.
Urea <=> HCO3- + Ammonia. Urea + 2 H2O <=> HCO3- + 2 Ammonia (R13420, EC 3.5.1.5). Catalysed by urease subunit alpha: ureC (SporoP32a_08065); urease subunit beta: SporoP32a_08070; urease subunit gamma: SporoP32a_08075.
Ammonia <=> L-Glutamine. ATP + L-Glutamate + Ammonia <=> ADP + Orthophosphate + L-Glutamine (R00253, EC 6.3.1.2). Catalysed by glutamine synthetase: SporoP32a_05005, SporoP32a_06190.
O-Succinyl-L-homoserine + Hydrogen sulfide <=> L-Homocysteine + Succinate (R01288, EC 2.5.1.48). Catalysed by cystathionine gamma-synthase: SporoP32a_06555.
Ethanol <=> Acetaldehyde. Ethanol + NAD+ <=> Acetaldehyde + NADH + H+ (R00754, EC 1.1.1.1). Catalysed by S-(hydroxymethyl)glutathione dehydrogenase / alcohol dehydrogenase: SporoP32a_04725, SporoP32a_09365; alcohol dehydrogenase, propanol-preferring: SporoP32a_00725, SporoP32a_01370.
D-Fructose 1-phosphate <=> Glycerone phosphate. D-Fructose 1-phosphate <=> Glycerone phosphate + D-Glyceraldehyde (R02568, EC 4.1.2.13). Catalysed by fructose-bisphosphate aldolase, class II: SporoP32a_12070.
Butanoyl-CoA <=> Crotonoyl-CoA. Butanoyl-CoA + FAD <=> FADH2 + Crotonoyl-CoA (R01175, EC 1.3.8.1). Catalysed by butyryl-CoA dehydrogenase: SporoP32a_12035.
L-Homoserine <=> O-Phospho-L-homoserine. ATP + L-Homoserine <=> ADP + O-Phospho-L-homoserine (R01771, EC 2.7.1.39). Catalysed by homoserine kinase: SporoP32a_09665.
L-Homoserine <=> L-Aspartate 4-semialdehyde. L-Homoserine + NAD+ <=> L-Aspartate 4-semialdehyde + NADH + H+ (R01773, EC 1.1.1.3). Catalysed by homoserine dehydrogenase: SporoP32a_09655.
L-Homoserine <=> L-Aspartate 4-semialdehyde. L-Homoserine + NADP+ <=> L-Aspartate 4-semialdehyde + NADPH + H+ (R01775, EC 1.1.1.3). Catalysed by homoserine dehydrogenase: SporoP32a_09655.
D-Fructose <=> D-Fructose 1-phosphate. Protein N(pi)-phospho-L-histidine + D-Fructose <=> Protein histidine + D-Fructose 1-phosphate (R03232, EC 2.7.1.202). Catalysed by fructose PTS system EIIBC or EIIC component: SporoP32a_03475.
2-Carboxy-2,5-dihydro-5-oxofuran-2-acetate <=> 2-Oxo-2,3-dihydrofuran-5-acetate. 2-Carboxy-2,5-dihydro-5-oxofuran-2-acetate <=> 2-Oxo-2,3-dihydrofuran-5-acetate + CO2 (R03470, EC 4.1.1.44). Catalysed by 4-carboxymuconolactone decarboxylase: SporoP32a_03030, SporoP32a_07125.
D-Allose 6-phosphate <=> D-Allulose 6-phosphate (R09030, EC 5.3.1.6). Catalysed by ribose 5-phosphate isomerase B: SporoP32a_12145.
3-Hydroxy-3-(4-methylpent-3-en-1-yl)glutaryl-CoA <=> 7-Methyl-3-oxo-6-octenoyl-CoA. 3-Hydroxy-3-(4-methylpent-3-en-1-yl)glutaryl-CoA <=> 7-Methyl-3-oxo-6-octenoyl-CoA + Acetate (R08090, EC 4.1.3.4). Catalysed by hydroxymethylglutaryl-CoA lyase: SporoP32a_15350.
7-Methyl-3-oxo-6-octenoyl-CoA <=> 5-Methylhex-4-enoyl-CoA + Acetyl-CoA. 7-Methyl-3-oxo-6-octenoyl-CoA + CoA <=> 5-Methylhex-4-enoyl-CoA + Acetyl-CoA (R08091, EC 2.3.1.16). Catalysed by acetyl-CoA acyltransferase: SporoP32a_04530.
5-Methyl-3-oxo-4-hexenoyl-CoA <=> 3-Methylcrotonyl-CoA. 5-Methyl-3-oxo-4-hexenoyl-CoA + CoA <=> 3-Methylcrotonyl-CoA + Acetyl-CoA (R08095, EC 2.3.1.16). Catalysed by acetyl-CoA acyltransferase: SporoP32a_04530.
O-Phospho-L-serine <=> 3-Phosphonooxypyruvate. O-Phospho-L-serine + 2-Oxoglutarate <=> 3-Phosphonooxypyruvate + L-Glutamate (R04173, EC 2.6.1.52). Catalysed by phosphoserine aminotransferase: SporoP32a_15370.
N-Succinyl-LL-2,6-diaminoheptanedioate <=> N-Succinyl-2-L-amino-6-oxoheptanedioate. N-Succinyl-LL-2,6-diaminoheptanedioate + 2-Oxoglutarate <=> N-Succinyl-2-L-amino-6-oxoheptanedioate + L-Glutamate (R04475, EC 2.6.1.17). Catalysed by acetylornithine/N-succinyldiaminopimelate aminotransferase: SporoP32a_03825.
3-Sulfocatechol <=> 2-Hydroxymuconate. 3-Sulfocatechol + Oxygen + H2O <=> 2-Hydroxymuconate + Sulfite (R07795, EC 1.13.11.2). Catalysed by catechol 2,3-dioxygenase: SporoP32a_15495.
Chloroacetaldehyde <=> Chloroacetic acid. Chloroacetaldehyde + NAD+ + H2O <=> Chloroacetic acid + NADH + H+ (R05286, EC 1.2.1.3). Catalysed by aldehyde dehydrogenase (NAD+): SporoP32a_00965, SporoP32a_14050.
trans-3-Chloro-2-propene-1-ol <=> trans-3-Chloroallyl aldehyde. trans-3-Chloro-2-propene-1-ol + NAD+ <=> trans-3-Chloroallyl aldehyde + NADH + H+ (R05233, EC 1.1.1.1). Catalysed by S-(hydroxymethyl)glutathione dehydrogenase / alcohol dehydrogenase: SporoP32a_04725, SporoP32a_09365; alcohol dehydrogenase, propanol-preferring: SporoP32a_00725, SporoP32a_01370.
trans-3-Chloroallyl aldehyde <=> trans-3-Chloroacrylic acid. trans-3-Chloroallyl aldehyde + H2O <=> trans-3-Chloroacrylic acid + 2 H+ (R05237, EC 1.2.1.3). Catalysed by aldehyde dehydrogenase (NAD+): SporoP32a_00965, SporoP32a_14050.
cis-3-Chloro-2-propene-1-ol <=> cis-3-Chloroallyl aldehyde. cis-3-Chloro-2-propene-1-ol + NAD+ <=> cis-3-Chloroallyl aldehyde + NADH + H+ (R05234, EC 1.1.1.1). Catalysed by S-(hydroxymethyl)glutathione dehydrogenase / alcohol dehydrogenase: SporoP32a_04725, SporoP32a_09365; alcohol dehydrogenase, propanol-preferring: SporoP32a_00725, SporoP32a_01370.
cis-3-Chloroallyl aldehyde <=> cis-3-Chloroacrylic acid. cis-3-Chloroallyl aldehyde + H2O <=> cis-3-Chloroacrylic acid + 2 H+ (R05238, EC 1.2.1.3). Catalysed by aldehyde dehydrogenase (NAD+): SporoP32a_00965, SporoP32a_14050.
3-Vinylcatechol <=> 2-Hydroxy-6-oxoocta-2,4,7-trienoate. 3-Vinylcatechol + Oxygen <=> 2-Hydroxy-6-oxoocta-2,4,7-trienoate (R05404, EC 1.13.11.2). Catalysed by catechol 2,3-dioxygenase: SporoP32a_15495.
Benzoylacetyl-CoA <=> Benzoyl-CoA. Benzoylacetyl-CoA + CoA <=> Benzoyl-CoA + Acetyl-CoA (R05506, EC 2.3.1.16). Catalysed by acetyl-CoA acyltransferase: SporoP32a_04530.
4-Chlorocatechol <=> 5-Chloro-2-hydroxymuconic semialdehyde. 4-Chlorocatechol + Oxygen <=> 5-Chloro-2-hydroxymuconic semialdehyde (R05406, EC 1.13.11.2). Catalysed by catechol 2,3-dioxygenase: SporoP32a_15495.
1-Hydroxymethylnaphthalene <=> 1-Naphthaldehyde. 1-Hydroxymethylnaphthalene + NAD+ <=> 1-Naphthaldehyde + NADH + H+ (R06917, EC 1.1.1.1). Catalysed by S-(hydroxymethyl)glutathione dehydrogenase / alcohol dehydrogenase: SporoP32a_04725, SporoP32a_09365; alcohol dehydrogenase, propanol-preferring: SporoP32a_00725, SporoP32a_01370.
(2-Naphthyl)methanol <=> 2-Naphthaldehyde. (2-Naphthyl)methanol + NAD+ <=> 2-Naphthaldehyde + NADH + H+ (R06927, EC 1.1.1.1). Catalysed by S-(hydroxymethyl)glutathione dehydrogenase / alcohol dehydrogenase: SporoP32a_04725, SporoP32a_09365; alcohol dehydrogenase, propanol-preferring: SporoP32a_00725, SporoP32a_01370.
3,24-Dioxocholest-4-en-26-oyl-CoA <=> 3-Oxochol-4-en-24-oyl-CoA. 3,24-Dioxocholest-4-en-26-oyl-CoA + CoA <=> 3-Oxochol-4-en-24-oyl-CoA + Propanoyl-CoA (R13467, EC 2.3.1.16). Catalysed by acetyl-CoA acyltransferase: SporoP32a_04530.
3,22-Dioxochol-4-en-24-oyl-CoA <=> 3-Oxopregnene-20-carboxyl-CoA. 3,22-Dioxochol-4-en-24-oyl-CoA + CoA <=> 3-Oxopregnene-20-carboxyl-CoA + Acetyl-CoA (R13471, EC 2.3.1.16). Catalysed by acetyl-CoA acyltransferase: SporoP32a_04530.
3-[(3aS,4S,5R,7aS)-5-Hydroxy-7a-methyl-1-oxooctahydro-1H-inden-4-yl]-3-oxopropanoyl-CoA <=> (3aS,4S,5R,7aS)-5-Hydroxy-7a-methyl-1-oxooctahydro-1H-indene-4-carboxyl-CoA + Acetyl-CoA. 3-[(3aS,4S,5R,7aS)-5-Hydroxy-7a-methyl-1-oxooctahydro-1H-inden-4-yl]-3-oxopropanoyl-CoA + CoA <=> (3aS,4S,5R,7aS)-5-Hydroxy-7a-methyl-1-oxooctahydro-1H-indene-4-carboxyl-CoA + Acetyl-CoA (R13479, EC 2.3.1.16). Catalysed by acetyl-CoA acyltransferase: SporoP32a_04530.
9-Carboxy-6-methyl-3,7-dioxononanoyl-CoA <=> 7-Carboxy-4-methyl-5-oxoheptanoyl-CoA. 9-Carboxy-6-methyl-3,7-dioxononanoyl-CoA + CoA <=> 7-Carboxy-4-methyl-5-oxoheptanoyl-CoA + Acetyl-CoA (R13483, EC 2.3.1.16). Catalysed by acetyl-CoA acyltransferase: SporoP32a_04530.

Modules complete in this genome
Ectoine biosynthesis, aspartate => ectoine (M00033)
Pentose phosphate pathway, non-oxidative phase, fructose-6P => ribose-5P (M00007)
Assimilatory sulfate reduction, sulfate => H2S (M00176)
Phosphate acetyltransferase-acetate kinase pathway, acetyl-CoA => acetate (M00579)

Related pathways
Glycolysis / Gluconeogenesis; Citrate cycle (TCA cycle); Pentose phosphate pathway; Fructose and mannose metabolism; Ascorbate and aldarate metabolism; Purine metabolism; Glycine, serine and threonine metabolism; Lysine biosynthesis; Lysine degradation; Tyrosine metabolism; Phenylalanine metabolism; Chlorocyclohexane and chlorobenzene degradation; Benzoate degradation; Inositol phosphate metabolism; Pyruvate metabolism; Xylene degradation; Chloroalkane and chloroalkene degradation; Naphthalene degradation; Glyoxylate and dicarboxylate metabolism; Methane metabolism; Carbon fixation by Calvin cycle; Other carbon fixation pathways; Vitamin B6 metabolism; Nicotinate and nicotinamide metabolism; Pinene, camphor and geraniol degradation; Nitrogen metabolism; Sulfur metabolism
